AGORA2 Escherichia coli 2875000: Aminobenzoate degradation
Organism: Escherichia coli 2875000
6 reactions and 8 genes.

1. 4 hydroxybenzoate carboxy lyase phenol forming
   4-hydroxybenzoate + H+ ⇌ CO2 + Phenol  (cytosol)
   Genes: EC2875000_RS01310 or WP_001703999.1

2. 4-Nitrophenyl phosphate phosphohydrolase, EC 3.1.3.1, 3.1.3.2, 3.1.3.41
   4-nitrophenyl phosphate(2-) + H2O → H+ + phosphate + 4-Hydroxynitrobenzene, p-Nitrophenol  (cytosol)
   Genes: (WP_001351506.1 or EC2875000_RS20650) or WP_000114234.1

3. ATP:anthranilate N-adenylyltransferase
   anthranilate + ATP ⇌ N-Adenylylanthranilate + Diphosphate  (cytosol)
   Genes: EC2875000_RS21650

4. 4-aminobenzoate,NADPH:oxygen oxidoreductase (1-hydroxylating, decarboxylating)
   4-Aminobenzoate + 2 H+ + NADPH + O2 → 4-Aminophenol + CO2 + H2O + NADP+  (cytosol)
   Genes: EC2875000_RS00335

5. 4-aminobenzoate,NADH:oxygen oxidoreductase (1-hydroxylating, decarboxylating)
   4-Aminobenzoate + 2 H+ + NADH + O2 → 4-Aminophenol + CO2 + H2O + NAD+  (cytosol)
   Genes: EC2875000_RS00335

6. Acylamide aminohydrolase, EC 3.5.1.4
   Benzamide + H2O → benzoate + Ammonium  (cytosol)
   Genes: EC2875000_RS21280

Genes: EC2875000_RS01310, WP_001703999.1, WP_001351506.1, EC2875000_RS20650, WP_000114234.1, EC2875000_RS21650, EC2875000_RS00335, EC2875000_RS21280